Model Exported from COBRA Toolbox (emilpaulitz/PCM): Nucleotide metabolism
Organism: an organism or community that the file does not name
75 reactions and 13 genes.

- adenylo-succinate + 1.83415 prot_G00200 -> Adenosine 5-monophosphate + Fumarate in the chloroplast. N6-(1,2-dicarboxyethyl)AMP AMP-lyase (fumarate-forming) (EC 4.3.2.2), encoded by ATN13_1G41600.
- Adenosine 5-monophosphate + Adenosine 5-triphosphate + 0.0174127 prot_G01293 -> 2 Adenosine 5-diphosphate in the chloroplast. ATP:AMP phosphotransferase (EC 2.7.4.3), encoded by ATN13_5G35800.
- 2 Adenosine 5-diphosphate + 0.0174127 prot_G01293 -> Adenosine 5-monophosphate + Adenosine 5-triphosphate in the chloroplast. ATP:AMP phosphotransferase (reversible) (EC 2.7.4.3), encoded by ATN13_5G35800.
- Adenosine 5-monophosphate + H2O, water + H+, proton + 0.447201 prot_standard -> Inosine 5-Monophosphate + Ammonia in the chloroplast. AMP aminohydrolase (EC 3.5.4.17, 3.5.4.6), no gene assigned. Evidence and GPR from Uniprot or BRENDA
- H2O, water + H+, proton + Inosine 5-Monophosphate + Nicotinamide adenine dinucleotide + 0.447201 prot_standard -> Nicotinamide adenine dinucleotide - reduced + Xanthosine 5'-phosphate in the chloroplast. IMP:NAD+ oxidoreductase (EC 1.1.1.205), no gene assigned. Evidence and GPR from Uniprot or BRENDA
- Nicotinamide adenine dinucleotide - reduced + Xanthosine 5'-phosphate + 0.447201 prot_standard -> H2O, water + H+, proton + Inosine 5-Monophosphate + Nicotinamide adenine dinucleotide in the chloroplast. IMP:NAD+ oxidoreductase (reversible) (EC 1.1.1.205), no gene assigned. Evidence and GPR from Uniprot or BRENDA
- H2O, water + Adenosine 5-triphosphate + 0.447201 prot_standard -> Adenosine 5-monophosphate + Diphosphate, Pyrophosphate + H+, proton in the chloroplast. ATP pyrophosphohydrolase (EC 3.1.4.1, 3.6.1.8, 3.6.1.9), no gene assigned.
- Adenosine 5-monophosphate + H2O, water + 0.447201 prot_standard -> Orthophosphate + Adenosine in the chloroplast. adenosine 5'-monophosphate phosphohydrolase (EC 3.1.3.5), no gene assigned. Evidence and GPR from Uniprot or BRENDA
- Adenosine 5-triphosphate + Adenosine + 0.447201 prot_standard -> Adenosine 5-monophosphate + Adenosine 5-diphosphate + H+, proton in the chloroplast. ATP:adenosine 5'-phosphotransferase (EC 2.7.1.20), no gene assigned. Evidence and GPR from Uniprot or BRENDA
- Adenosine 5-monophosphate + Diphosphate, Pyrophosphate + 0.0271564 prot_P31166 -> Adenine + 5-Phosphoribosyl 1-pyrophosphate in the chloroplast. AMP:diphosphate phospho-D-ribosyltransferase (EC 2.4.2.7), encoded by At1g27450.
- Adenine + 5-Phosphoribosyl 1-pyrophosphate + 0.785876 prot_P31166 -> Adenosine 5-monophosphate + Diphosphate, Pyrophosphate in the chloroplast. AMP:diphosphate phospho-D-ribosyltransferase (reversible) (EC 2.4.2.7), encoded by At1g27450.
- Diphosphate, Pyrophosphate + Uridine 5-phosphate + 1.46607 prot_Q9M336 -> 5-Phosphoribosyl 1-pyrophosphate + Uracil in the chloroplast. UMP:diphosphate phospho-alpha-D-ribosyltransferase (EC 2.4.2.9), encoded by At3g53900.
- 5-Phosphoribosyl 1-pyrophosphate + Uracil + 1.46607 prot_Q9M336 -> Diphosphate, Pyrophosphate + Uridine 5-phosphate in the chloroplast. UMP:diphosphate phospho-alpha-D-ribosyltransferase (reversible) (EC 2.4.2.9), encoded by At3g53900.
- Adenosine 5-triphosphate + Uridine 5-phosphate + 1.17539 prot_Q9LSA9 -> Adenosine 5-diphosphate + Uridine diphosphate in the chloroplast. ATP:UMP phosphotransferase (EC 2.7.4.14, 2.7.4.22), encoded by At3g18680.
- Adenosine 5-diphosphate + Uridine diphosphate + 1.17539 prot_Q9LSA9 -> Adenosine 5-triphosphate + Uridine 5-phosphate in the chloroplast. ATP:UMP phosphotransferase (reversible) (EC 2.7.4.14, 2.7.4.22), encoded by At3g18680.
- Adenosine 5-triphosphate + Uridine diphosphate + 0.00284732 prot_G01474 -> Adenosine 5-diphosphate + Uridine triphosphate in the chloroplast. ATP:UDP phosphotransferase (EC 2.7.4.6), encoded by ATN13_5G62130.
- Adenosine 5-diphosphate + 2 H+, proton + Guanosine diphosphate + 0.126103 prot_Q94JM2 -> Adenosine 5-triphosphate + GMP in the chloroplast. ATP:GMP phosphotransferase (reversible) (EC 2.7.4.8), encoded by At3g06200. Imported from aragem model, gpr from Uniprot
- Adenosine 5-triphosphate + Guanosine diphosphate + 0.00284732 prot_G01474 -> Adenosine 5-diphosphate + Guanosine triphosphate in the chloroplast. ATP:GDP phosphotransferase (EC 2.7.4.6), encoded by ATN13_5G62130.
- Adenosine 5-diphosphate + CDP + 0.447201 prot_standard -> Adenosine 5-triphosphate + Cytidine 5-monophosphate in the chloroplast. ATP:CMP phosphotransferase (reversible) (EC 2.7.4.14, 2.7.4.25), no gene assigned. Imported from aragem model, gpr from Uniprot
- Adenosine 5-triphosphate + GMP + 0.126103 prot_Q94JM2 -> Adenosine 5-diphosphate + 2 H+, proton + Guanosine diphosphate in the chloroplast. ATP:GMP phosphotransferase (EC 2.7.4.8), encoded by At3g06200. Imported from aragem model, gpr from Uniprot
- Adenosine 5-diphosphate + ITP + 0.00284732 prot_G01474 -> Adenosine 5-triphosphate + H+, proton + IDP in the chloroplast. ATP:IDP phosphotransferase (reversible) (EC 2.7.4.6), encoded by ATN13_5G62130.
- Adenosine 5-triphosphate + Cytidine 5-monophosphate + 0.447201 prot_standard -> Adenosine 5-diphosphate + CDP in the chloroplast. ATP:CMP phosphotransferase (EC 2.7.4.14, 2.7.4.25), no gene assigned. Imported from aragem model, gpr from Uniprot
- Adenosine 5-diphosphate + Thioredoxin + 0.447201 prot_standard -> H2O, water + dADP + Thioredoxin disulfide in the chloroplast. 2'-deoxyadenosine 5'-diphosphate:oxidized-thioredoxin 2'-oxidoreductase (EC 1.17.4.1), no gene assigned. Evidence and GPR from Uniprot or BRENDA
- H2O, water + Guanosine triphosphate + 0.447201 prot_standard -> Orthophosphate + H+, proton + Guanosine diphosphate in the chloroplast. GTP phosphohydrolase (EC 3.6.1.5, 3.6.5.1, 3.6.5.2, 3.6.5.3), no gene assigned. Imported from aragem model, gpr from Uniprot
- Adenosine 5-triphosphate + H+, proton + IDP + 0.00284732 prot_G01474 -> Adenosine 5-diphosphate + ITP in the chloroplast. ATP:IDP phosphotransferase (EC 2.7.4.6), encoded by ATN13_5G62130.
- Adenosine 5-diphosphate + dTTP + 0.00342846 prot_O49203 -> Adenosine 5-triphosphate + H+, proton + dTDP in the chloroplast. ATP:dTDP phosphotransferase (reversible) (EC 2.7.4.6), encoded by At4g11010.
- Adenosine 5-triphosphate + Cytidine + 0.0537798 prot_Q9LK34 -> Adenosine 5-diphosphate + H+, proton + Cytidine 5-monophosphate in the chloroplast. ATP:cytidine 5'-phosphotransferase (EC 2.7.1.213, 2.7.1.48), encoded by At3g27190. Imported from aragem model, gpr from Uniprot
- Adenosine 5-diphosphate + dTTP + 0.00343365 prot_Q8LAH8 -> Adenosine 5-triphosphate + H+, proton + dTDP in the chloroplast. ATP:dTDP phosphotransferase (reversible) (EC 2.7.4.6), encoded by At4g23900.
- Adenosine 5-triphosphate + Cytidine + 0.053998 prot_Q9FKS0 -> Adenosine 5-diphosphate + H+, proton + Cytidine 5-monophosphate in the chloroplast. ATP:cytidine 5'-phosphotransferase (EC 2.7.1.213, 2.7.1.48), encoded by At5g40870. Imported from aragem model, gpr from Uniprot
- Adenosine 5-diphosphate + dTTP + 0.00340394 prot_O64903 -> Adenosine 5-triphosphate + H+, proton + dTDP in the chloroplast. ATP:dTDP phosphotransferase (reversible) (EC 2.7.4.6), encoded by At5g63310.
- Adenosine 5-triphosphate + CDP + 0.00284732 prot_G01474 -> Adenosine 5-diphosphate + Cytidine triphosphate in the chloroplast. ATP:CDP phosphotransferase (EC 2.7.4.6), encoded by ATN13_5G62130.
- Adenosine 5-diphosphate + dCTP + 0.00342846 prot_O49203 -> Adenosine 5-triphosphate + H+, proton + dCDP in the chloroplast. ATP:dCDP phosphotransferase (reversible) (EC 2.7.4.6), encoded by At4g11010.
- Adenosine 5-triphosphate + Uridine + 0.0537798 prot_Q9LK34 -> Adenosine 5-diphosphate + H+, proton + Uridine 5-phosphate in the chloroplast. ATP:uridine 5'-phosphotransferase (EC 2.7.1.213, 2.7.1.48), encoded by At3g27190. Imported from aragem model, gpr from Uniprot
- Adenosine 5-diphosphate + dCTP + 0.00343365 prot_Q8LAH8 -> Adenosine 5-triphosphate + H+, proton + dCDP in the chloroplast. ATP:dCDP phosphotransferase (reversible) (EC 2.7.4.6), encoded by At4g23900.
- Adenosine 5-triphosphate + Uridine + 0.053998 prot_Q9FKS0 -> Adenosine 5-diphosphate + H+, proton + Uridine 5-phosphate in the chloroplast. ATP:uridine 5'-phosphotransferase (EC 2.7.1.213, 2.7.1.48), encoded by At5g40870. Imported from aragem model, gpr from Uniprot
- Adenosine 5-diphosphate + dCTP + 0.00340394 prot_O64903 -> Adenosine 5-triphosphate + H+, proton + dCDP in the chloroplast. ATP:dCDP phosphotransferase (reversible) (EC 2.7.4.6), encoded by At5g63310.
- Adenosine 5-triphosphate + dADP + 0.00284732 prot_G01474 -> Adenosine 5-diphosphate + dATP in the chloroplast. ATP:dADP phosphotransferase (EC 2.7.4.6), encoded by ATN13_5G62130.
- Adenosine 5-diphosphate + dUTP + 0.00342846 prot_O49203 -> Adenosine 5-triphosphate + dUDP in the chloroplast. ATP:dUDP phosphotransferase (reversible) (EC 2.7.4.6), encoded by At4g11010.
- Adenosine 5-triphosphate + H+, proton + Guanosine + 0.447201 prot_standard -> Adenosine 5-diphosphate + GMP in the chloroplast. ATP:guanosine 5'-phosphotransferase (EC 2.7.1.73), no gene assigned. Evidence and GPR from Uniprot or BRENDA
- Adenosine 5-diphosphate + dUTP + 0.00343365 prot_Q8LAH8 -> Adenosine 5-triphosphate + dUDP in the chloroplast. ATP:dUDP phosphotransferase (reversible) (EC 2.7.4.6), encoded by At4g23900.
- Adenosine 5-triphosphate + Xanthosine 5'-phosphate + Ammonia + 0.447201 prot_standard -> Adenosine 5-monophosphate + Diphosphate, Pyrophosphate + 2 H+, proton + GMP in the chloroplast. xanthosine-5'-phosphate:ammonia ligase (AMP-forming) (EC 6.3.5.2), no gene assigned. Evidence and GPR from Uniprot or BRENDA
- H2O, water + H+, proton + dCMP + 0.447201 prot_standard -> dUMP + Ammonia in the chloroplast. dCMP aminohydrolase (EC 3.5.4.12), no gene assigned. Evidence and GPR from Uniprot or BRENDA
- Nicotinamide adenine dinucleotide phosphate - reduced + H+, proton + 5,10-Methylenetetrahydrofolate + dUMP + 0.447201 prot_standard -> Nicotinamide adenine dinucleotide phosphate + 5,6,7,8-Tetrahydrofolate + dTMP in the chloroplast. 5,10-methylenetetrahydrofolate,NADPH:dUMP C-methyltransferase (EC 2.1.1.148), no gene assigned. Evidence and GPR from Uniprot or BRENDA
- Adenosine 5-triphosphate + H+, proton + dTMP + 0.447201 prot_standard -> Adenosine 5-diphosphate + dTDP in the chloroplast. ATP:dTMP phosphotransferase (EC 2.7.4.12, 2.7.4.9), no gene assigned. Imported from aragem model, gpr from Uniprot
- Adenosine 5-diphosphate + dUTP + 0.00340394 prot_O64903 -> Adenosine 5-triphosphate + dUDP in the chloroplast. ATP:dUDP phosphotransferase (reversible) (EC 2.7.4.6), encoded by At5g63310.
- H2O, water + Adenosine 5-triphosphate + Glutamine + Xanthosine 5'-phosphate + 0.447201 prot_standard -> Adenosine 5-monophosphate + Diphosphate, Pyrophosphate + Glutamate + 2 H+, proton + GMP in the chloroplast. xanthosine-5'-phosphate:L-glutamine amido-ligase (AMP-forming) (EC 6.3.5.2), no gene assigned. Evidence and GPR from Uniprot or BRENDA
- Adenosine 5-triphosphate + H+, proton + dGDP + 0.00342846 prot_O49203 -> Adenosine 5-diphosphate + dGTP in the chloroplast. ATP:dGDP phosphotransferase (EC 2.7.4.6), encoded by At4g11010.
- Adenosine 5-triphosphate + H+, proton + dGDP + 0.00343365 prot_Q8LAH8 -> Adenosine 5-diphosphate + dGTP in the chloroplast. ATP:dGDP phosphotransferase (EC 2.7.4.6), encoded by At4g23900.
- Adenosine 5-triphosphate + H+, proton + dGDP + 0.00340394 prot_O64903 -> Adenosine 5-diphosphate + dGTP in the chloroplast. ATP:dGDP phosphotransferase (EC 2.7.4.6), encoded by At5g63310.
- H2O, water + H+, proton + Cytidine + 0.447201 prot_standard -> Uridine + Ammonia in the chloroplast. cytidine aminohydrolase (EC 3.5.4.5), no gene assigned. Evidence and GPR from Uniprot or BRENDA
- Uridine + Guanosine triphosphate + 4.70573 prot_Q9LK34 -> H+, proton + Uridine 5-phosphate + Guanosine diphosphate in the chloroplast. GTP:uridine 5'-phosphotransferase (EC 2.7.1.48), encoded by At3g27190. Imported from aragem model, gpr from Uniprot
- 3 H+, proton + Thioredoxin + Guanosine diphosphate + 0.447201 prot_standard -> H2O, water + Thioredoxin disulfide + dGDP in the chloroplast. 2'-deoxyguanosine 5'-diphosphate:oxidized-thioredoxin 2'-oxidoreductase (EC 1.17.4.1), no gene assigned. Evidence and GPR from Uniprot or BRENDA
- H2O, water + Cytidine 5-monophosphate + 0.447201 prot_standard -> Orthophosphate + Cytidine in the chloroplast. cytidine-5'-monophosphate phosphohydrolase (EC 3.1.3.5, 3.1.3.91), no gene assigned. Evidence and GPR from Uniprot or BRENDA
- Cytidine + Guanosine triphosphate + 4.70573 prot_Q9LK34 -> H+, proton + Cytidine 5-monophosphate + Guanosine diphosphate in the chloroplast. GTP:cytidine 5'-phosphotransferase (EC 2.7.1.48), encoded by At3g27190. Imported from aragem model, gpr from Uniprot
- 3 H+, proton + CDP + Thioredoxin + 0.447201 prot_standard -> H2O, water + Thioredoxin disulfide + dCDP in the chloroplast. 2'-deoxycytidine diphosphate:oxidized-thioredoxin 2'-oxidoreductase (EC 1.17.4.1), no gene assigned. Evidence and GPR from Uniprot or BRENDA
- H2O, water + Uridine 5-phosphate + 0.447201 prot_standard -> Orthophosphate + Uridine in the chloroplast. uridine 5'-monophosphate phosphohydrolase (EC 3.1.3.5), no gene assigned. Evidence and GPR from Uniprot or BRENDA
- Uridine + Guanosine triphosphate + 4.72483 prot_Q9FKS0 -> H+, proton + Uridine 5-phosphate + Guanosine diphosphate in the chloroplast. GTP:uridine 5'-phosphotransferase (EC 2.7.1.48), encoded by At5g40870. Imported from aragem model, gpr from Uniprot
- Adenosine 5-triphosphate + H+, proton + dTDP + 0.0486281 prot_O49203 -> Adenosine 5-diphosphate + dTTP in the chloroplast. ATP:dTDP phosphotransferase (EC 2.7.4.6), encoded by At4g11010.
- Adenosine 5-triphosphate + H+, proton + dTDP + 0.0487018 prot_Q8LAH8 -> Adenosine 5-diphosphate + dTTP in the chloroplast. ATP:dTDP phosphotransferase (EC 2.7.4.6), encoded by At4g23900.
- Adenosine 5-triphosphate + H+, proton + dTDP + 0.0482804 prot_O64903 -> Adenosine 5-diphosphate + dTTP in the chloroplast. ATP:dTDP phosphotransferase (EC 2.7.4.6), encoded by At5g63310.
- Adenosine 5-triphosphate + H+, proton + Deoxyuridine + 0.447201 prot_standard -> Adenosine 5-diphosphate + dUMP in the chloroplast. ATP:deoxyuridine 5'-phosphotransferase (EC 2.7.1.145, 2.7.1.21), no gene assigned. Imported from aragem model, gpr from Uniprot
- H2O, water + H+, proton + dUTP + 0.447201 prot_standard -> Diphosphate, Pyrophosphate + dUMP in the chloroplast. dUTP nucleotidohydrolase (EC 3.6.1.23), no gene assigned. Evidence and GPR from Uniprot or BRENDA
- Adenosine 5-triphosphate + H+, proton + dCDP + 0.0674371 prot_O49203 -> Adenosine 5-diphosphate + dCTP in the chloroplast. ATP:dCDP phosphotransferase (EC 2.7.4.6), encoded by At4g11010.
- H2O, water + dCTP + 0.447201 prot_standard -> 3 H+, proton + dUTP + Ammonia in the chloroplast. dCTP aminohydrolase (EC 3.5.4.13), no gene assigned. Evidence and GPR from Uniprot or BRENDA
- Adenosine 5-triphosphate + H+, proton + dCDP + 0.0675393 prot_Q8LAH8 -> Adenosine 5-diphosphate + dCTP in the chloroplast. ATP:dCDP phosphotransferase (EC 2.7.4.6), encoded by At4g23900.
- Adenosine 5-triphosphate + H+, proton + dCDP + 0.0669549 prot_O64903 -> Adenosine 5-diphosphate + dCTP in the chloroplast. ATP:dCDP phosphotransferase (EC 2.7.4.6), encoded by At5g63310.
- H2O, water + H+, proton + Deoxycytidine + 0.447201 prot_standard -> Deoxyuridine + Ammonia in the chloroplast. deoxycytidine aminohydrolase (EC 3.5.4.5), no gene assigned. Evidence and GPR from Uniprot or BRENDA
- Formate + Uridine triphosphate + H+, proton + 0.447201 prot_standard -> H2O, water + dUTP + CO2, carbon dioxide in the chloroplast. UTP:formate 2'-oxidoreductase (EC 1.1.98.6), no gene assigned. Evidence and GPR from Uniprot or BRENDA
- H2O, water + GMP + 0.447201 prot_standard -> Orthophosphate + 2 H+, proton + Guanosine in the chloroplast. guanosine 5'-monophosphate phosphohydrolase (EC 3.1.3.5), no gene assigned. Evidence and GPR from Uniprot or BRENDA
- Cytidine + Guanosine triphosphate + 4.72483 prot_Q9FKS0 -> H+, proton + Cytidine 5-monophosphate + Guanosine diphosphate in the chloroplast. GTP:cytidine 5'-phosphotransferase (EC 2.7.1.48), encoded by At5g40870. Imported from aragem model, gpr from Uniprot
- Adenosine 5-triphosphate + dUDP + 0.00342846 prot_O49203 -> Adenosine 5-diphosphate + dUTP in the chloroplast. ATP:dUDP phosphotransferase (EC 2.7.4.6), encoded by At4g11010.
- Adenosine 5-triphosphate + dUDP + 0.00343365 prot_Q8LAH8 -> Adenosine 5-diphosphate + dUTP in the chloroplast. ATP:dUDP phosphotransferase (EC 2.7.4.6), encoded by At4g23900.
- Adenosine 5-triphosphate + dUDP + 0.00340394 prot_O64903 -> Adenosine 5-diphosphate + dUTP in the chloroplast. ATP:dUDP phosphotransferase (EC 2.7.4.6), encoded by At5g63310.
- Uridine diphosphate + Thioredoxin + 0.447201 prot_standard -> H2O, water + Thioredoxin disulfide + dUDP in the chloroplast. 2'-deoxyuridine 5'-diphosphate:oxidized-thioredoxin 2'-oxidoreductase (EC 1.17.4.1), no gene assigned. Evidence and GPR from Uniprot or BRENDA
- adenylo-succinate + 1.85307 prot_G01165 -> Adenosine 5-monophosphate + Fumarate in the chloroplast. N6-(1,2-dicarboxyethyl)AMP AMP-lyase (fumarate-forming) (EC 4.3.2.2), encoded by ATN13_4G25710.

Genes: ATN13_5G35800, ATN13_5G62130, At3g18680, At1g27450, At3g06200, At3g27190, At5g40870, At3g53900, ATN13_1G41600, ATN13_4G25710, At4g11010, At4g23900, At5g63310